Fructose and mannose metabolism in an organism or community that the file does not name
Subsystem of 1496.16375.PATRIC.KEGGprot.bhi (csbl/cdifficile_diet_interactions), a genome-scale metabolic model of an organism or community that the file does not name. It holds 18 reactions and 70 genes.
The model file names no subsystems; reactions are grouped by the subsystem or pathway that their identifiers have in BiGG, VMH, KEGG or MetaCyc, so a group may be only a fragment of its pathway.
Identifiers like pyn:PNA2_1456 are KEGG genes, often of other species, which seem to stand in for this genome's matching genes.

1. Mannose-1-Phosphate Guanylyltransferase (rxn33633_c), EC 2.7.7.13
   D-Mannose1-phosphate + GTP => GDP-mannose + PPi  (cytosol)
   Genes: pyn:PNA2_1456 or ful:C4N20_04100 or cdf:CD630_27790

2. Protein-N(pai)-phosphohistidine:sugar N(pai)-phosphotransferase (rxn15351_c), EC 2.7.1.69
   beta-D-Mannose + Protein N-pros-phosphohistidine <=> D-mannose-6-phosphate + Protein histidine  (cytosol)
   Genes: tep:TepRe1_1697 or lzh:D1B17_12095 or cdf:CD630_30700 or abae:CL176_08740 or pdc:CDIF630_03351 or cdf:CD630_30670 or cdf:CD630_02840 or bcl:ABC4073 or cdf:CD630_32770 or lalw:BTM29_03550 or cdf:CD630_10740 or cdf:CD630_30690 or tto:Thethe_01739 or cdf:CD630_32780 or bcoa:BF29_3047 or cdf:CD630_04930 or cdc:CD196_0451 or lcs:LCBD_0389 or lca:LSEI_2776 or cdf:CD630_04910

3. D-mannose-6-phosphate aldose-ketose-isomerase (rxn32684_c), EC 5.3.1.8
   D-mannose-6-phosphate <=> 6-O-phosphonato-beta-D-fructofuranose  (cytosol)
   Genes: pyn:PNA2_1456 or cdf:CD630_24910

4. Diphosphate:Beta-D-Fructose-6-Phosphate 1-Phosphotransferase (rxn15298_c), EC 2.7.1.90
   PPi + 6-O-phosphonato-beta-D-fructofuranose <=> Phosphate + H+ + 1,6-di-O-phosphonato-beta-D-fructofuranose  (cytosol)
   Genes: cdf:CD630_31100

5. D-Mannitol-1-Phosphate:Nad+ 5-Oxidoreductase (rxn15354_c), EC 1.1.1.140
   NAD + D-mannitol-1-phosphate <=> NADH + H+ + 6-O-phosphonato-beta-D-fructofuranose  (cytosol)
   Genes: cdf:CD630_23310

6. ATP:D-fructose 6-phosphotransferase (rxn32658_c), EC 2.7.1.1, 2.7.1.4
   ATP + D-Fructose <=> ADP + H+ + 6-O-phosphonato-beta-D-fructofuranose  (cytosol)
   Genes: cdc:CD196_1726

7. D-Mannose 6-phosphate 1,6-phosphomutase (rxn32754_c), EC 5.4.2.8
   D-Mannose1-phosphate <=> D-mannose-6-phosphate  (cytosol)
   Genes: lmf:LMOf2365_1901

8. Protein-N(pai)-phosphohistidine:sugar N(pai)-phosphotransferase (rxn06348_c), EC 2.7.1.69
   D-Fructose + Protein N-pros-phosphohistidine <=> D-fructose-1-phosphate + Protein histidine  (cytosol)
   Genes: cdc:CD196_2804 or tit:Thit_2024 or pdc:CDIF630_03417 or cbk:CLL_A2126 or roc:HF520_02025 or hli:HLI_15845 or cdf:CD630_25660 or pdc:CDIF630_03298 or puf:UFO1_3332 or tep:TepRe1_2251 or cdc:CD196_2867 or cdf:CD630_31340 or cdf:CD630_25670 or cdf:CD630_30140 or cdc:CD196_2124 or cdf:CD630_02060 or gwc:GWCH70_3394 or cdc:CD196_2334 or far:ABE41_017920 or bpu:BPUM_0217

9. Fructose-1-Phosphate Kinase (rxn30019_c), EC 2.7.1.56
   ATP + D-fructose-1-phosphate <=> ADP + H+ + D-fructose-1,6-bisphosphate  (cytosol)
   Genes: cdc:CD196_2125

10. D-Fructose 1-phosphate D-glyceraldehyde-3-phosphate-lyase (rxn38459_c), EC 4.1.2.13
   D-fructose-1-phosphate <=> Glycerone-phosphate + D-Glyceraldehyde  (cytosol)
   Genes: cdf:CD630_31350 or cdc:CD196_0388

11. L-Fuculose-1-Phosphate Lactaldehyde-Lyase (rxn31851_c), EC 4.1.2.17
   L-Fuculose1-phosphate <=> L-Lactaldehyde + Glycerone-phosphate  (cytosol)
   Genes: cdf:CD630_00450 or cdf:CD630_22770

12. Protein-N(pai)-phosphohistidine:sugar N(pai)-phosphotransferase (rxn06983_c), EC 2.7.1.69
   Sorbitol + Protein N-pros-phosphohistidine <=> D-mannitol-1-phosphate + Protein histidine  (cytosol)
   Genes: cdf:CD630_24140 or cdf:CD630_24170 or cdf:CD630_24180

13. Protein-N(pai)-phosphohistidine:sugar N(pai)-phosphotransferase (rxn06224_c), EC 2.7.1.69
   D-Mannitol + Protein N-pros-phosphohistidine <=> 1-O-phosphonato-D-mannitol + Protein histidine  (cytosol)
   Genes: esx:ESOMN_v1c03080 or dat:HRM2_08670 or cdc:CD196_2177 or cdf:CD630_23320

14. Protein-N(pai)-phosphohistidine:sugar N(pai)-phosphotransferase (rxn06578_c), EC 2.7.1.69
   L-Sorbose + Protein N-pros-phosphohistidine <=> L-Sorbose 1P + Protein histidine  (cytosol)
   Genes: cdy:F3K33_23370

15. L-fucose:NAD+ 1-oxidoreductase (rxn14044_c), EC 1.1.1.122
   L-Fucose + NAD <=> L-Fucono-1,5-lactone + NADH + H+  (cytosol)
   Genes: rxy:Rxyl_3006

16. D-Allose-6-Phosphate Aldose-Ketose-Isomerase (rxn08113_c), EC 5.3.1.-
   D-Allose 6-phosphate <=> Allulose 6-phosphate  (cytosol)
   Genes: cdf:CD630_34800 or cdf:CD630_23200 or hor:Hore_17930

17. D-Glucitol:NAD+ 2-oxidoreductase (rxn00634_c), EC 1.1.1.124, 1.1.1.138, 1.1.1.14
   NAD + Sorbitol <=> NADH + H+ + D-Fructose  (cytosol)
   Genes: cdf:CD630_23230 or cdf:CD630_04900 or cdf:CD630_23240 or cdc:CD196_2134

18. alpha-D-Glucose aldose-ketose-isomerase (rxn32387_c), EC 5.3.1.5
   ALPHA-D-GLUCOSE <=> D-Fructose  (cytosol)
   Genes: cdf:CD630_30640